Pathway: Microbial metabolism in diverse environments - Candidatus Bandiella euplotis
KEGG pathway bwf01120
Organism: Candidatus Bandiella euplotis (Prokaryotes > Bacteria > Alphaproteobacteria > Bandiella)
Derived from the reference map by orthology, which does not show that the pathway is active here.
Only part of this genome's gene assignments is listed here.
Class: Pathway map

[Pentose phosphate pathway, non-oxidative phase, fructose-6P => ribose-5P (module M00007, complete in this genome)]
(1) D-Fructose 6-phosphate + D-Glyceraldehyde 3-phosphate <=> D-Erythrose 4-phosphate + D-Xylulose 5-phosphate (R01067, EC 2.2.1.1). Catalysed by transketolase: Bandiella_01278.
(2) D-Erythrose 4-phosphate + D-Fructose 6-phosphate <=> Sedoheptulose 7-phosphate + D-Glyceraldehyde 3-phosphate. Sedoheptulose 7-phosphate + D-Glyceraldehyde 3-phosphate <=> D-Erythrose 4-phosphate + D-Fructose 6-phosphate (R08575, EC 2.2.1.2). Catalysed by transaldolase: Bandiella_00674.
(3) Sedoheptulose 7-phosphate + D-Glyceraldehyde 3-phosphate <=> D-Ribose 5-phosphate + D-Xylulose 5-phosphate (R01641, EC 2.2.1.1). Catalysed by transketolase: Bandiella_01278.
(4) D-Xylulose 5-phosphate <=> D-Ribulose 5-phosphate. D-Ribulose 5-phosphate <=> D-Xylulose 5-phosphate (R01529, EC 5.1.3.1). Catalysed by ribulose-phosphate 3-epimerase: Bandiella_01007.
(5) D-Ribulose 5-phosphate <=> D-Ribose 5-phosphate. D-Ribose 5-phosphate <=> D-Ribulose 5-phosphate (R01056, EC 5.3.1.6). Catalysed by ribose 5-phosphate isomerase B: Bandiella_01357.

[CAM (Crassulacean acid metabolism), light (module M00169, complete in this genome)]
(1) (S)-Malate <=> Pyruvate + CO2. (S)-Malate + NADP+ <=> Pyruvate + CO2 + NADPH + H+ (R00216, EC 1.1.1.40). Catalysed by malate dehydrogenase (oxaloacetate-decarboxylating)(NADP+): Bandiella_00094.
(2) Pyruvate <=> Phosphoenolpyruvate. ATP + Pyruvate + Orthophosphate <=> AMP + Phosphoenolpyruvate + Diphosphate (R00206, EC 2.7.9.1). Catalysed by pyruvate, orthophosphate dikinase: Bandiella_00579.

[Reductive pentose phosphate cycle (Calvin cycle) (module M00165, partly present)]
(1) CO2 + D-Ribulose 1,5-bisphosphate <=> 3-Phospho-D-glycerate. Reaction R00024.
(2) 3-Phospho-D-glycerate <=> 3-Phospho-D-glyceroyl phosphate. ATP + 3-Phospho-D-glycerate <=> ADP + 3-Phospho-D-glyceroyl phosphate (R01512, EC 2.7.2.3). Catalysed by phosphoglycerate kinase: Bandiella_00154.
(3) 3-Phospho-D-glyceroyl phosphate <=> D-Glyceraldehyde 3-phosphate. D-Glyceraldehyde 3-phosphate + Orthophosphate + NAD+ <=> 3-Phospho-D-glyceroyl phosphate + NADH + H+ (R01061, EC 1.2.1.12). Catalysed by glyceraldehyde 3-phosphate dehydrogenase (phosphorylating): Bandiella_00155.
(4) D-Glyceraldehyde 3-phosphate <=> Glycerone phosphate (R01015, EC 5.3.1.1). Catalysed by triosephosphate isomerase (TIM): Bandiella_01300.
(5) D-Glyceraldehyde 3-phosphate + Glycerone phosphate <=> D-Fructose 1,6-bisphosphate. D-Fructose 1,6-bisphosphate <=> Glycerone phosphate + D-Glyceraldehyde 3-phosphate (R01068, EC 4.1.2.13). Catalysed by fructose-bisphosphate aldolase, class I: Bandiella_00105.
(6) D-Fructose 1,6-bisphosphate <=> D-Fructose 6-phosphate. D-Fructose 1,6-bisphosphate + H2O <=> D-Fructose 6-phosphate + Orthophosphate (R00762, EC 3.1.3.11). Catalysed by fructose-1,6-bisphosphatase II: Bandiella_01008.
(7) D-Fructose 6-phosphate + D-Glyceraldehyde 3-phosphate <=> D-Erythrose 4-phosphate + D-Xylulose 5-phosphate. Reaction R01067 (Bandiella_01278), as in step 1 of module M00007.
(8) D-Erythrose 4-phosphate + Glycerone phosphate <=> Sedoheptulose 1,7-bisphosphate. Sedoheptulose 1,7-bisphosphate <=> Glycerone phosphate + D-Erythrose 4-phosphate (R01829, EC 4.1.2.13). Catalysed by fructose-bisphosphate aldolase, class I: Bandiella_00105.
(9) From the product of step 7: D-Erythrose 4-phosphate + D-Fructose 6-phosphate <=> Sedoheptulose 7-phosphate + D-Glyceraldehyde 3-phosphate. Reaction R08575 (Bandiella_00674), as in step 2 of module M00007.
(10) From the product of step 8: Sedoheptulose 1,7-bisphosphate <=> Sedoheptulose 7-phosphate. Reaction R01845.
(11) Sedoheptulose 7-phosphate + D-Glyceraldehyde 3-phosphate <=> D-Ribose 5-phosphate + D-Xylulose 5-phosphate. Reaction R01641 (Bandiella_01278), as in step 3 of module M00007.
(12) D-Ribose 5-phosphate <=> D-Ribulose 5-phosphate. Reaction R01056 (Bandiella_01357), as in step 5 of module M00007.
(13) From the product of step 11: D-Xylulose 5-phosphate <=> D-Ribulose 5-phosphate. Reaction R01529 (Bandiella_01007), as in step 4 of module M00007.
(14) D-Ribulose 5-phosphate <=> D-Ribulose 1,5-bisphosphate. Reaction R01523.

[Reductive citrate cycle (Arnon-Buchanan cycle) (module M00173, partly present)]
(1) Acetyl-CoA <=> Pyruvate. Reaction R01196 or R10866.
(2) Pyruvate <=> Phosphoenolpyruvate. Reaction R00206 (Bandiella_00579), as in step 2 of module M00169.
(3) Phosphoenolpyruvate <=> Oxaloacetate. Reaction R00345.
(4) Oxaloacetate <=> (S)-Malate. (S)-Malate + NAD+ <=> Oxaloacetate + NADH + H+ (R00342, EC 1.1.1.37). Catalysed by malate dehydrogenase: Bandiella_00648.
(5) (S)-Malate <=> Fumarate. (S)-Malate <=> Fumarate + H2O (R01082, EC 4.2.1.2). Catalysed by fumarate hydratase, class II: Bandiella_01374.
(6) Fumarate <=> Succinate. Quinone + Succinate <=> Hydroquinone + Fumarate (R02164, EC 1.3.5.1). Catalysed by succinate dehydrogenase flavoprotein subunit: Bandiella_00846; succinate dehydrogenase iron-sulfur subunit: Bandiella_01242.
(7) Succinate <=> Succinyl-CoA. ATP + Succinate + CoA <=> ADP + Orthophosphate + Succinyl-CoA (R00405, EC 6.2.1.5). Catalysed by succinyl-CoA synthetase alpha subunit: Bandiella_01527; succinyl-CoA synthetase beta subunit: Bandiella_01526.
(8) Succinyl-CoA <=> 2-Oxoglutarate. Reaction R01197.
(9) 2-Oxoglutarate <=> Isocitrate. Isocitrate + NADP+ <=> 2-Oxoglutarate + CO2 + NADPH + H+ (R00267, EC 1.1.1.42). Catalysed by isocitrate dehydrogenase: Bandiella_00737.
(10) Isocitrate <=> cis-Aconitate. Isocitrate <=> cis-Aconitate + H2O (R01900, EC 4.2.1.3). Catalysed by aconitate hydratase A / 2-methylisocitrate dehydratase: Bandiella_01525.
(11) cis-Aconitate <=> Citrate. Citrate <=> cis-Aconitate + H2O (R01325, EC 4.2.1.3). Catalysed by aconitate hydratase A / 2-methylisocitrate dehydratase: Bandiella_01525.
(12) Citrate <=> (3S)-Citryl-CoA. Reaction R01322.
(13) (3S)-Citryl-CoA <=> Oxaloacetate + Acetyl-CoA. Reaction R00354.

[Further reactions]
* Propanoyl-CoA <=> (S)-Methylmalonyl-CoA. ATP + Propanoyl-CoA + HCO3- <=> ADP + Orthophosphate + (S)-Methylmalonyl-CoA (R01859, EC 6.4.1.3). Catalysed by propionyl-CoA carboxylase alpha subunit: Bandiella_00776; propionyl-CoA carboxylase beta subunit: Bandiella_00788.
* Oxaloacetate + Acetyl-CoA <=> Citrate. Citrate + CoA <=> Acetyl-CoA + H2O + Oxaloacetate (R00351, EC 2.3.3.1). Catalysed by citrate synthase: Bandiella_00686.
* Isocitrate <=> Oxalosuccinate. Isocitrate + NADP+ <=> Oxalosuccinate + NADPH + H+ (R01899, EC 1.1.1.42). Catalysed by isocitrate dehydrogenase: Bandiella_00737.
* Oxalosuccinate <=> 2-Oxoglutarate. Oxalosuccinate <=> 2-Oxoglutarate + CO2 (R00268, EC 1.1.1.42). Catalysed by isocitrate dehydrogenase: Bandiella_00737.
* Glycine <=> L-Serine. 5,10-Methylenetetrahydrofolate + Glycine + H2O <=> Tetrahydrofolate + L-Serine (R00945, EC 2.1.2.1). Catalysed by glycine hydroxymethyltransferase: Bandiella_00466.
* 2-Phospho-D-glycerate <=> Phosphoenolpyruvate. 2-Phospho-D-glycerate <=> Phosphoenolpyruvate + H2O (R00658, EC 4.2.1.11). Catalysed by enolase 1/2/3: Bandiella_00988.
* 10-Formyltetrahydrofolate <=> 5,10-Methenyltetrahydrofolate. 5,10-Methenyltetrahydrofolate + H2O <=> 10-Formyltetrahydrofolate + H+ (R01655, EC 3.5.4.9). Catalysed by methylenetetrahydrofolate dehydrogenase (NADP+) / methenyltetrahydrofolate cyclohydrolase: Bandiella_00792.
* 5,10-Methenyltetrahydrofolate <=> 5,10-Methylenetetrahydrofolate. 5,10-Methylenetetrahydrofolate + NADP+ <=> 5,10-Methenyltetrahydrofolate + NADPH (R01220, EC 1.5.1.5). Catalysed by methylenetetrahydrofolate dehydrogenase (NADP+) / methenyltetrahydrofolate cyclohydrolase: Bandiella_00792.
* (2R)-3-Sulfolactate <=> 3-Sulfopyruvate. (2R)-3-Sulfolactate + NAD+ <=> 3-Sulfopyruvate + NADH + H+ (R07136, EC 1.1.1.37). Catalysed by malate dehydrogenase: Bandiella_00648.
* L-Aspartate <=> 4-Phospho-L-aspartate. ATP + L-Aspartate <=> ADP + 4-Phospho-L-aspartate (R00480, EC 2.7.2.4). Catalysed by aspartate kinase: Bandiella_00032.
* 4-Phospho-L-aspartate <=> L-Aspartate 4-semialdehyde. L-Aspartate 4-semialdehyde + Orthophosphate + NADP+ <=> 4-Phospho-L-aspartate + NADPH + H+ (R02291, EC 1.2.1.11). Catalysed by aspartate-semialdehyde dehydrogenase: Bandiella_01103.
* (Z)-But-2-ene-1,2,3-tricarboxylate <=> (2S,3R)-3-Hydroxybutane-1,2,3-tricarboxylate. (2S,3R)-3-Hydroxybutane-1,2,3-tricarboxylate <=> (Z)-But-2-ene-1,2,3-tricarboxylate + H2O (R04425, EC 4.2.1.99). Catalysed by aconitate hydratase A / 2-methylisocitrate dehydratase: Bandiella_01525.
* Pyruvate <=> Acetyl-CoA. Pyruvate + CoA + NAD+ <=> Acetyl-CoA + CO2 + NADH + H+ (R00209, EC 1.2.1.104). Catalysed by pyruvate dehydrogenase E1 component subunit alpha: Bandiella_00451; pyruvate dehydrogenase E1 component subunit beta: Bandiella_00453; dihydrolipoyl dehydrogenase: Bandiella_00519, Bandiella_00743; pyruvate dehydrogenase E2 component (dihydrolipoyllysine-residue acetyltransferase): Bandiella_00520.
* L-Glutamate <=> 2-Oxoglutarate. L-Glutamate + NAD+ + H2O <=> 2-Oxoglutarate + Ammonia + NADH + H+ (R00243, EC 1.4.1.2). Catalysed by glutamate dehydrogenase: Bandiella_01072.
* 2-Oxoglutarate <=> Succinyl-CoA. 2-Oxoglutarate + CoA + NAD+ <=> Succinyl-CoA + CO2 + NADH + H+ (R08549, EC 1.2.1.105). Catalysed by 2-oxoglutarate dehydrogenase E1 component: Bandiella_00745; dihydrolipoyl dehydrogenase: Bandiella_00519, Bandiella_00743; 2-oxoglutarate dehydrogenase E2 component (dihydrolipoamide succinyltransferase): Bandiella_00744.
* L-Glutamate <=> L-Glutamyl-tRNA(Glu). tRNA(Glu) + L-Glutamate + ATP <=> L-Glutamyl-tRNA(Glu) + Diphosphate + AMP (R05578, EC 6.1.1.17). Catalysed by glutamyl-tRNA synthetase: Bandiella_01146, Bandiella_01302.
* 5-Aminolevulinate <=> Porphobilinogen. 2 5-Aminolevulinate <=> Porphobilinogen + 2 H2O (R00036, EC 4.2.1.24). Catalysed by porphobilinogen synthase: Bandiella_00104.
* Porphobilinogen <=> Hydroxymethylbilane. 4 Porphobilinogen + H2O <=> Hydroxymethylbilane + 4 Ammonia (R00084, EC 2.5.1.61). Catalysed by hydroxymethylbilane synthase: Bandiella_01116.
* Hydroxymethylbilane <=> Uroporphyrinogen III. Hydroxymethylbilane <=> Uroporphyrinogen III + H2O (R03165, EC 4.2.1.75). Catalysed by uroporphyrinogen-III synthase: Bandiella_01163.
* D-Ribose 5-phosphate <=> 5-Phospho-alpha-D-ribose 1-diphosphate. ATP + D-Ribose 5-phosphate <=> AMP + 5-Phospho-alpha-D-ribose 1-diphosphate (R01049, EC 2.7.6.1). Catalysed by ribose-phosphate pyrophosphokinase: Bandiella_01279.
* L-Serine <=> 5,10-Methylenetetrahydromethanopterin. L-Serine + 5,6,7,8-Tetrahydromethanopterin <=> 5,10-Methylenetetrahydromethanopterin + Glycine + H2O (R09099, EC 2.1.2.1). Catalysed by glycine hydroxymethyltransferase: Bandiella_00466.
* 2-Phospho-D-glycerate <=> 3-Phospho-D-glycerate (R01518, EC 5.4.2.12). Catalysed by 2,3-bisphosphoglycerate-independent phosphoglycerate mutase: Bandiella_01270.
* L-Aspartate 4-semialdehyde <=> (2S,4S)-4-Hydroxy-2,3,4,5-tetrahydrodipicolinate. L-Aspartate 4-semialdehyde + Pyruvate <=> (2S,4S)-4-Hydroxy-2,3,4,5-tetrahydrodipicolinate + H2O (R10147, EC 4.3.3.7). Catalysed by 4-hydroxy-tetrahydrodipicolinate synthase: Bandiella_00419.
* D-Fructose 1-phosphate <=> Glycerone phosphate. D-Fructose 1-phosphate <=> Glycerone phosphate + D-Glyceraldehyde (R02568, EC 4.1.2.13). Catalysed by fructose-bisphosphate aldolase, class I: Bandiella_00105.
* LL-2,6-Diaminoheptanedioate <=> meso-2,6-Diaminoheptanedioate (R02735, EC 5.1.1.7). Catalysed by diaminopimelate epimerase: Bandiella_00420.
* meso-2,6-Diaminoheptanedioate <=> L-Lysine. meso-2,6-Diaminoheptanedioate <=> L-Lysine + CO2 (R00451, EC 4.1.1.20). Catalysed by diaminopimelate decarboxylase: Bandiella_00033.
* D-Allose 6-phosphate <=> D-Allulose 6-phosphate (R09030, EC 5.3.1.6). Catalysed by ribose 5-phosphate isomerase B: Bandiella_01357.
* 2,3,4,5-Tetrahydrodipicolinate <=> (2S,4S)-4-Hydroxy-2,3,4,5-tetrahydrodipicolinate. 2,3,4,5-Tetrahydrodipicolinate + NAD+ + H2O <=> (2S,4S)-4-Hydroxy-2,3,4,5-tetrahydrodipicolinate + NADH + H+ (R04198, EC 1.17.1.8). Catalysed by 4-hydroxy-tetrahydrodipicolinate reductase: Bandiella_00418.
* 2,3,4,5-Tetrahydrodipicolinate <=> (2S,4S)-4-Hydroxy-2,3,4,5-tetrahydrodipicolinate. 2,3,4,5-Tetrahydrodipicolinate + NADP+ + H2O <=> (2S,4S)-4-Hydroxy-2,3,4,5-tetrahydrodipicolinate + NADPH + H+ (R04199, EC 1.17.1.8). Catalysed by 4-hydroxy-tetrahydrodipicolinate reductase: Bandiella_00418.

[Other genes on the map]
* Bandiella_01063: Putative (2Fe-2S) ferredoxin [K04755]

[Modules complete in this genome]
* Pentose phosphate pathway, non-oxidative phase, fructose-6P => ribose-5P (M00007)
* CAM (Crassulacean acid metabolism), light (M00169)
